AGORA2 Escherichia coli PA19: Galactose metabolism
Organism: Escherichia coli PA19
8 reactions and 9 genes.

reaction | equation | compartment | EC | gene rule | PMID
Galactitol-1-phosphate dehydrogenase | Galactitol 1-phosphate + NAD+ <=> H+ + NADH + D-Tagatose 6-phosphate | cytosol | 1.1.1.251 | BB98_RS11820 | -
b-galactosidase | H2O + Lactose => D-Galactose + D-glucose | cytosol | 3.2.1.23 | BB98_RS21500 | -
Galactokinase | ATP + D-Galactose => ADP + D-galactopyranose 1-phosphate + H+ | cytosol | 2.7.1.6 | BB98_RS19580 | -
Galactose-1-Phosphate Uridylyltransferase | D-galactopyranose 1-phosphate + H+ + UTP <=> Diphosphate + UDP-D-galactose(2-) | cytosol | 2.7.7.10, 2.7.7.64 | BB98_RS19575 | -
UDPglucose 4-Epimerase | UDPglucose <=> UDP-D-galactose(2-) | cytosol | 5.1.3.2 | BB98_RS12235 or BB98_RS19570 | -
UDPglucose-Hexose-1-Phosphate Uridylyltransferase | D-galactopyranose 1-phosphate + UDPglucose <=> D-Glucose 1-phosphate + UDP-D-galactose(2-) | cytosol | 2.7.7.12 | - | -
UTP-Glucose-1-Phosphate Uridylyltransferase | D-Glucose 1-phosphate + H+ + UTP <=> Diphosphate + UDPglucose | cytosol | 2.7.7.9 | BB98_RS12240 or BB98_RS16240 | -
Tagatose-bisphosphate aldolase | D-Tagatose 1,6-biphosphate <=> Dihydroxyacetone phosphate + Glyceraldehyde 3-phosphate | cytosol | 4.1.2.40 | BB98_RS06545 | -

Genes: BB98_RS19580, BB98_RS19575, BB98_RS12240, BB98_RS16240, BB98_RS11820, BB98_RS21500, BB98_RS06545, BB98_RS12235, BB98_RS19570